One subsystem of SvH1_transposed_filled_constrained (YahyaFarooqi/AntiGEM), a genome-scale metabolic model of Bacillus subtilis subsp. subtilis str. 168: 6 reactions and 7 genes.
The model file names no subsystems; reactions are grouped by the subsystem or pathway that their identifiers have in BiGG, VMH, KEGG or MetaCyc, so a group may be only a fragment of its pathway.

- ATP + Glycerol => ADP + Glycerol 3-phosphate + H+ in the cytosol. Glycerol kinase (EC 2.7.1.30), encoded by glpK [BSU09290].
- Acetaldehyde + Glyceraldehyde 3-phosphate => 2-Deoxy-D-ribose 5-phosphate in the cytosol. Deoxyribose-phosphate aldolase (EC 4.1.2.4), encoded by deoC [BSU39420].
- 2-Deoxy-D-ribose 5-phosphate => 2-Deoxy-D-ribose 1-phosphate in the cytosol. Phosphopentomutase 2 (deoxyribose) (EC 5.4.2.7), encoded by deoB [BSU23500].
- Alpha-D-Ribose 5-phosphate => Alpha-D-Ribose 1-phosphate in the cytosol. Phosphopentomutase (EC 5.4.2.7, 5.4.2.2), encoded by deoB [BSU23500].
- Acetaldehyde + H2O + NAD+ => Acetate + 2 H+ + NADH in the cytosol. Aldehyde dehydrogenase (acetaldehyde, NAD) (EC 1.2.1.3, 1.2.1.5), encoded by aldX [BSU39860] or aldY [BSU38830] or dhaS [BSU19310].
- D-Glucose 6-phosphate => D-Glucose 1-phosphate in the cytosol. Phosphoglucomutase (EC 5.4.2.2, 5.4.2.8, 5.4.2.5), encoded by glmM [BSU01770].

Genes: glpK, deoC, deoB, aldX, aldY, dhaS, glmM

Subsystem: Alternate Carbon Metabolism